One subsystem of iCHO2101 (LewisLabUCSD/iCHO3K), a genome-scale metabolic model of an organism or community that the file does not name: 5 reactions and 4 genes.

1. Hydroxymethylglutaryl CoA reductase (ir) in cytosol
   2 H+ + 2 NADPH(-4) + (3S)-3-hydroxy-3-methylglutaryl-CoA(5-) ⇌ 2 NADP(-3) + CoA + (R)-mevalonate; 3,5-Dihydroxy-3-methylvaleric acid  (cytosol)
   Genes: 100756363

2. mevalonate kinase (atp) cytosol
   ATP(4-) + (R)-mevalonate; 3,5-Dihydroxy-3-methylvaleric acid → H+ + ADP(3-) + (R)-5-phosphonatomevalonate(3-)  (cytosol)
   Genes: 100751653

3. phosphomevalonate kinase, cytosol
   ATP(4-) + (R)-5-phosphonatomevalonate(3-) → ADP(3-) + (R)-5-diphosphonatomevalonate(4-)  (cytosol)
   Genes: 100759992

4. diphosphomevalonate decarboxylase, cytosol
   ATP(4-) + (R)-5-diphosphonatomevalonate(4-) → CO2 + ADP(3-) + phosphate + Isopentenyl diphosphate  (cytosol)
   Genes: 100766541

5. isopentenyl-diphosphate D-isomerase, EC 5.3.3.2
   Isopentenyl diphosphate ⇌ Dimethylallyl diphosphate  (cytosol)

Subsystem: SQUALENE AND CHOLESTEROL SYNTHESIS